SRR9220540.asm1 (Gibbons-Lab/2021_microbiome_course_data): Metabolite Repair
Organism: an organism or community that the file does not name
8 reactions and 2 genes.
The model file names no subsystems; reactions are grouped by the subsystem or pathway that their identifiers have in BiGG, VMH, KEGG or MetaCyc, so a group may be only a fragment of its pathway.

1. NADH hydratase (NADHHR)
   H2O + Nicotinamide adenine dinucleotide - reduced → (R)-NADHX  (cytosol)
   Genes: k141_204_86 (can also be spontaneous)

2. NADHX epimerase (NADHXE)
   Adenosine 5'-(3-{5-[(2S)-5-carbamoyl-2-hydroxy-3,4-dihydropyridin-1-yl]-5-deoxy-?-D-ribofuranosyl} dihydrogen diphosphate) ⇌ (R)-NADHX  (cytosol)
   Genes: k141_158_37

3. NADH hydratase (NADHHS)
   H2O + Nicotinamide adenine dinucleotide - reduced → Adenosine 5'-(3-{5-[(2S)-5-carbamoyl-2-hydroxy-3,4-dihydropyridin-1-yl]-5-deoxy-?-D-ribofuranosyl} dihydrogen diphosphate)  (cytosol)
   Genes: k141_204_86 (can also be spontaneous)

4. NADHX dehydratase (NADHXD)
   ADP + Adenosine 5'-(3-{5-[(2S)-5-carbamoyl-2-hydroxy-3,4-dihydropyridin-1-yl]-5-deoxy-?-D-ribofuranosyl} dihydrogen diphosphate) → AMP + H+ + Nicotinamide adenine dinucleotide - reduced + Phosphate  (cytosol)
   Genes: k141_158_37

5. NADPH hydratase (NADPHHR)
   H2O + Nicotinamide adenine dinucleotide phosphate - reduced → (R)-NADPHX  (cytosol)
   Genes: k141_204_86 (can also be spontaneous)

6. NADPHX epimerase (NADPHXE)
   (R)-NADPHX ⇌ (S)-NADPHX  (cytosol)
   Genes: k141_158_37

7. NADPHX dehydratase (NADPHXD)
   ADP + (S)-NADPHX → AMP + H+ + Nicotinamide adenine dinucleotide phosphate - reduced + Phosphate  (cytosol)
   Genes: k141_158_37

8. NADPH hydratase (NADPHHS)
   H2O + Nicotinamide adenine dinucleotide phosphate - reduced → (S)-NADPHX  (cytosol)
   Genes: k141_204_86 (can also be spontaneous)